Cardiolipin Biosynthesis CL(i-13:0/i-13:0/19:0/21:0) (SMP0382566)

Organism: Homo sapiens
Category: Metabolite Pathway / Metabolic

Description
Cardiolipin (CL) is an important component of the inner mitochondrial membrane where it constitutes about 20% of the total lipid composition. It is essential for the optimal function of numerous enzymes that are involved in mitochondrial energy metabolism (Wikipedia). Cardiolipin biosynthesis occurs mainly in the mitochondria, but there also exists an alternative synthesis route for CDP-diacylglycerol that takes place in the endoplasmic reticulum. This second route may supplement this pathway. All membrane-localized enzymes are coloured dark green in the image. First, dihydroxyacetone phosphate (or glycerone phosphate) from glycolysis is used by the cytosolic enzyme glycerol-3-phosphate dehydrogenase [NAD(+)] to synthesize sn-glycerol 3-phosphate. Second, the mitochondrial outer membrane enzyme glycerol-3-phosphate acyltransferase esterifies an acyl-group to the sn-1 position of sn-glycerol 3-phosphate to form 1-acyl-sn-glycerol 3-phosphate (lysophosphatidic acid or LPA). Third, the enzyme 1-acyl-sn-glycerol-3-phosphate acyltransferase converts LPA into phosphatidic acid (PA or 1,2-diacyl-sn-glycerol 3-phosphate) by esterifying an acyl-group to the sn-2 position of the glycerol backbone. PA is then transferred to the inner mitochondrial membrane to continue cardiolipin synthesis. Fourth, magnesium-dependent phosphatidate cytidylyltransferase catalyzes the conversion of PA into CDP-diacylglycerol. Fifth, CDP-diacylglycerol--glycerol-3-phosphate 3-phosphatidyltransferase synthesizes phosphatidylglycerophosphate (PGP). Sixth, phosphatidylglycerophosphatase and protein-tyrosine phosphatase dephosphorylates PGP to form phosphatidylglycerol (PG). Last, cardiolipin synthase catalyzes the synthesis of cardiolipin by transferring a phosphatidyl group from a second CDP-diacylglycerol to PG. It requires a divalent metal cation cofactor.

Proteins
Glycerol-3-phosphate dehydrogenase [NAD(+)], cytoplasmic (GPD1, P21695); 1-Acyl-sn-glycerol-3-phosphate acyltransferase epsilon (AGPAT5, Q9NUQ2); Phosphatidate cytidylyltransferase 2 (CDS2, O95674); CDP-diacylglycerol--glycerol-3-phosphate 3-phosphatidyltransferase, mitochondrial (PGS1, Q32NB8); Phosphatidylglycerophosphatase and protein-tyrosine phosphatase 1 (PTPMT1, Q8WUK0); Cardiolipin synthase (CRLS1, Q9UJA2); Glycerol-3-phosphate acyltransferase

Genes in the diagram
GPAM

Metabolites
CDP-DG(i-13:0/i-13:0); Coenzyme A; Cytidine monophosphate; Cytidine triphosphate; Dihydroxyacetone phosphate; Glycerol 3-phosphate; Hydrogen Ion; Isotridecanoyl-CoA; LysoPA(i-13:0/0:0); NAD; NADH; PA(i-13:0/i-13:0); PG(16:0/16:0); PGP(i-13:0/i-13:0); Phosphate; Pyrophosphate; Water

Reactions among these elements
1. Dihydroxyacetone phosphate + NADH => Glycerol 3-phosphate + NAD; catalysed by Glycerol-3-phosphate dehydrogenase [NAD(+)], cytoplasmic (GPD1)
2. Isotridecanoyl-CoA + Glycerol 3-phosphate => Coenzyme A + LysoPA(i-13:0/0:0); catalysed by Glycerol-3-phosphate acyltransferase (GPAM)
3. LysoPA(i-13:0/0:0) + Isotridecanoyl-CoA => PA(i-13:0/i-13:0) + Coenzyme A; catalysed by 1-Acyl-sn-glycerol-3-phosphate acyltransferase epsilon (AGPAT5)
4. Cytidine triphosphate + PA(i-13:0/i-13:0) => Pyrophosphate + CDP-DG(i-13:0/i-13:0); catalysed by Phosphatidate cytidylyltransferase 2 (CDS2)
5. CDP-DG(i-13:0/i-13:0) + Glycerol 3-phosphate => PGP(i-13:0/i-13:0) + Cytidine monophosphate; catalysed by CDP-diacylglycerol--glycerol-3-phosphate 3-phosphatidyltransferase, mitochondrial (PGS1)

References
PMID 16678169, PMID 21173190, PMID 22409430, PMID 18238778, PMID 16460752, PMID 24549054, PMID 7772607, PMID 14702039, PMID 17974005